N-glycan metabolism in Homo sapiens (part 2 of 2)
Subsystem of ecModel (SysBioChalmers/EnzymeConstrained_humanModels), a genome-scale metabolic model of Homo sapiens. It holds 193 reactions and 62 genes.

reaction | equation | compartment | EC | gene rule | PMID
HMR_7314No2: (No2) | 7.5075e-05 prot_Q9UKM7 [extracellular] + pmet_HMR_7314 [Golgi apparatus] -> (alpha-D-mannosyl)6-beta-D-mannosyl-diacetylchitobiosyl-L-asparagine (protein) (C) [Golgi apparatus] + mannose [Golgi apparatus] | several | - | MAN1B1 | -
HMR_7314No3: (No3) | 7.5075e-05 prot_O60476 [extracellular] + pmet_HMR_7314 [Golgi apparatus] -> (alpha-D-mannosyl)6-beta-D-mannosyl-diacetylchitobiosyl-L-asparagine (protein) (C) [Golgi apparatus] + mannose [Golgi apparatus] | several | - | MAN1A2 | -
HMR_7309No2: (No2) | 7.5075e-05 prot_Q9UKM7 [extracellular] + pmet_HMR_7309 [Golgi apparatus] -> (alpha-D-mannosyl)7-beta-D-mannosyl-diacetylchitobiosyl-L-asparagine, isoform C (protein) [Golgi apparatus] + mannose [Golgi apparatus] | several | - | MAN1B1 | -
HMR_7309No3: (No3) | 7.5075e-05 prot_O60476 [extracellular] + pmet_HMR_7309 [Golgi apparatus] -> (alpha-D-mannosyl)7-beta-D-mannosyl-diacetylchitobiosyl-L-asparagine, isoform C (protein) [Golgi apparatus] + mannose [Golgi apparatus] | several | - | MAN1A2 | -
arm_HMR_7311: (arm) | (alpha-D-mannosyl)7-beta-D-mannosyl-diacetylchitobiosyl-L-asparagine, isoform B (protein) + H2O -> pmet_HMR_7311 | Golgi apparatus | - | MAN1A1 or MAN1B1 or MAN1A2 | -
HMR_7311No1: (No1) | 7.5075e-05 prot_P33908 [extracellular] + pmet_HMR_7311 [Golgi apparatus] -> (alpha-D-mannosyl)6-beta-D-mannosyl-diacetylchitobiosyl-L-asparagine (protein) (B1) [Golgi apparatus] + mannose [Golgi apparatus] | several | - | MAN1A1 | -
arm_HMR_7316: (arm) | (alpha-D-mannosyl)6-beta-D-mannosyl-diacetylchitobiosyl-L-asparagine (protein) (B1) + H2O -> pmet_HMR_7316 | Golgi apparatus | - | MAN1A1 or MAN1B1 or MAN1A2 | -
HMR_7316No1: (No1) | 7.5075e-05 prot_P33908 [extracellular] + pmet_HMR_7316 [Golgi apparatus] -> (alpha-D-mannosyl)5-beta-D-mannosyl-diacetylchitobiosyl-L-asparagine (protein) (B1) [Golgi apparatus] + mannose [Golgi apparatus] | several | - | MAN1A1 | -
arm_HMR_7321: (arm) | (alpha-D-mannosyl)5-beta-D-mannosyl-diacetylchitobiosyl-L-asparagine (protein) (B1) + H2O -> pmet_HMR_7321 | Golgi apparatus | - | MAN1A1 or MAN1B1 or MAN1A2 | -
HMR_7321No1: (No1) | 7.5075e-05 prot_P33908 [extracellular] + pmet_HMR_7321 [Golgi apparatus] -> (alpha-D-mannosyl)4-beta-D-mannosyl-diacetylchitobiosyl-L-asparagine (protein) [Golgi apparatus] + mannose [Golgi apparatus] | several | - | MAN1A1 | -
HMR_7321No2: (No2) | 7.5075e-05 prot_Q9UKM7 [extracellular] + pmet_HMR_7321 [Golgi apparatus] -> (alpha-D-mannosyl)4-beta-D-mannosyl-diacetylchitobiosyl-L-asparagine (protein) [Golgi apparatus] + mannose [Golgi apparatus] | several | - | MAN1B1 | -
HMR_7321No3: (No3) | 7.5075e-05 prot_O60476 [extracellular] + pmet_HMR_7321 [Golgi apparatus] -> (alpha-D-mannosyl)4-beta-D-mannosyl-diacetylchitobiosyl-L-asparagine (protein) [Golgi apparatus] + mannose [Golgi apparatus] | several | - | MAN1A2 | -
HMR_7316No2: (No2) | 7.5075e-05 prot_Q9UKM7 [extracellular] + pmet_HMR_7316 [Golgi apparatus] -> (alpha-D-mannosyl)5-beta-D-mannosyl-diacetylchitobiosyl-L-asparagine (protein) (B1) [Golgi apparatus] + mannose [Golgi apparatus] | several | - | MAN1B1 | -
HMR_7316No3: (No3) | 7.5075e-05 prot_O60476 [extracellular] + pmet_HMR_7316 [Golgi apparatus] -> (alpha-D-mannosyl)5-beta-D-mannosyl-diacetylchitobiosyl-L-asparagine (protein) (B1) [Golgi apparatus] + mannose [Golgi apparatus] | several | - | MAN1A2 | -
HMR_7311No2: (No2) | 7.5075e-05 prot_Q9UKM7 [extracellular] + pmet_HMR_7311 [Golgi apparatus] -> (alpha-D-mannosyl)6-beta-D-mannosyl-diacetylchitobiosyl-L-asparagine (protein) (B1) [Golgi apparatus] + mannose [Golgi apparatus] | several | - | MAN1B1 | -
HMR_7311No3: (No3) | 7.5075e-05 prot_O60476 [extracellular] + pmet_HMR_7311 [Golgi apparatus] -> (alpha-D-mannosyl)6-beta-D-mannosyl-diacetylchitobiosyl-L-asparagine (protein) (B1) [Golgi apparatus] + mannose [Golgi apparatus] | several | - | MAN1A2 | -
arm_HMR_7312: (arm) | (alpha-D-mannosyl)7-beta-D-mannosyl-diacetylchitobiosyl-L-asparagine, isoform B (protein) + H2O -> pmet_HMR_7312 | Golgi apparatus | - | MAN1A1 or MAN1B1 or MAN1A2 | -
HMR_7312No1: (No1) | 7.5075e-05 prot_P33908 [extracellular] + pmet_HMR_7312 [Golgi apparatus] -> (alpha-D-mannosyl)6-beta-D-mannosyl-diacetylchitobiosyl-L-asparagine (protein) (B2) [Golgi apparatus] + mannose [Golgi apparatus] | several | - | MAN1A1 | -
arm_HMR_7317: (arm) | (alpha-D-mannosyl)6-beta-D-mannosyl-diacetylchitobiosyl-L-asparagine (protein) (B2) + H2O -> pmet_HMR_7317 | Golgi apparatus | - | MAN1A1 or MAN1B1 or MAN1A2 | -
HMR_7317No1: (No1) | 7.5075e-05 prot_P33908 [extracellular] + pmet_HMR_7317 [Golgi apparatus] -> (alpha-D-mannosyl)5-beta-D-mannosyl-diacetylchitobiosyl-L-asparagine (protein) (B1) [Golgi apparatus] + mannose [Golgi apparatus] | several | - | MAN1A1 | -
HMR_7317No2: (No2) | 7.5075e-05 prot_Q9UKM7 [extracellular] + pmet_HMR_7317 [Golgi apparatus] -> (alpha-D-mannosyl)5-beta-D-mannosyl-diacetylchitobiosyl-L-asparagine (protein) (B1) [Golgi apparatus] + mannose [Golgi apparatus] | several | - | MAN1B1 | -
HMR_7317No3: (No3) | 7.5075e-05 prot_O60476 [extracellular] + pmet_HMR_7317 [Golgi apparatus] -> (alpha-D-mannosyl)5-beta-D-mannosyl-diacetylchitobiosyl-L-asparagine (protein) (B1) [Golgi apparatus] + mannose [Golgi apparatus] | several | - | MAN1A2 | -
arm_HMR_7318: (arm) | (alpha-D-mannosyl)6-beta-D-mannosyl-diacetylchitobiosyl-L-asparagine (protein) (B2) + H2O -> pmet_HMR_7318 | Golgi apparatus | - | MAN1A1 or MAN1B1 or MAN1A2 | -
HMR_7318No1: (No1) | 7.5075e-05 prot_P33908 [extracellular] + pmet_HMR_7318 [Golgi apparatus] -> (alpha-D-mannosyl)5-beta-D-mannosyl-diacetylchitobiosyl-L-asparagine (protein) (B2) [Golgi apparatus] + mannose [Golgi apparatus] | several | - | MAN1A1 | -
arm_HMR_7322: (arm) | (alpha-D-mannosyl)5-beta-D-mannosyl-diacetylchitobiosyl-L-asparagine (protein) (B2) + H2O -> pmet_HMR_7322 | Golgi apparatus | - | MAN1A1 or MAN1B1 or MAN1A2 | -
HMR_7322No1: (No1) | 7.5075e-05 prot_P33908 [extracellular] + pmet_HMR_7322 [Golgi apparatus] -> (alpha-D-mannosyl)4-beta-D-mannosyl-diacetylchitobiosyl-L-asparagine (protein) [Golgi apparatus] + mannose [Golgi apparatus] | several | - | MAN1A1 | -
HMR_7322No2: (No2) | 7.5075e-05 prot_Q9UKM7 [extracellular] + pmet_HMR_7322 [Golgi apparatus] -> (alpha-D-mannosyl)4-beta-D-mannosyl-diacetylchitobiosyl-L-asparagine (protein) [Golgi apparatus] + mannose [Golgi apparatus] | several | - | MAN1B1 | -
HMR_7322No3: (No3) | 7.5075e-05 prot_O60476 [extracellular] + pmet_HMR_7322 [Golgi apparatus] -> (alpha-D-mannosyl)4-beta-D-mannosyl-diacetylchitobiosyl-L-asparagine (protein) [Golgi apparatus] + mannose [Golgi apparatus] | several | - | MAN1A2 | -
HMR_7318No2: (No2) | 7.5075e-05 prot_Q9UKM7 [extracellular] + pmet_HMR_7318 [Golgi apparatus] -> (alpha-D-mannosyl)5-beta-D-mannosyl-diacetylchitobiosyl-L-asparagine (protein) (B2) [Golgi apparatus] + mannose [Golgi apparatus] | several | - | MAN1B1 | -
HMR_7318No3: (No3) | 7.5075e-05 prot_O60476 [extracellular] + pmet_HMR_7318 [Golgi apparatus] -> (alpha-D-mannosyl)5-beta-D-mannosyl-diacetylchitobiosyl-L-asparagine (protein) (B2) [Golgi apparatus] + mannose [Golgi apparatus] | several | - | MAN1A2 | -
HMR_7312No2: (No2) | 7.5075e-05 prot_Q9UKM7 [extracellular] + pmet_HMR_7312 [Golgi apparatus] -> (alpha-D-mannosyl)6-beta-D-mannosyl-diacetylchitobiosyl-L-asparagine (protein) (B2) [Golgi apparatus] + mannose [Golgi apparatus] | several | - | MAN1B1 | -
HMR_7312No3: (No3) | 7.5075e-05 prot_O60476 [extracellular] + pmet_HMR_7312 [Golgi apparatus] -> (alpha-D-mannosyl)6-beta-D-mannosyl-diacetylchitobiosyl-L-asparagine (protein) (B2) [Golgi apparatus] + mannose [Golgi apparatus] | several | - | MAN1A2 | -
arm_HMR_7580: (arm) | H2O + PA6 -> pmet_HMR_7580 | extracellular | - | FUCA2 or FUCA1 | -
HMR_7580No1: (No1) | pmet_HMR_7580 + 1.6244e-05 prot_Q9BTY2 -> 6-deoxy-L-galactose + de-Fuc form of PA6 | extracellular | - | FUCA2 | -
HMR_7580No2: (No2) | pmet_HMR_7580 + 1.6244e-05 prot_P04066 -> 6-deoxy-L-galactose + de-Fuc form of PA6 | extracellular | - | FUCA1 | -
arm_HMR_7582: (arm) | H2O + PA6 -> pmet_HMR_7582 | lysosome | - | FUCA2 or FUCA1 | -
HMR_7582No1: (No1) | 1.6244e-05 prot_Q9BTY2 [extracellular] + pmet_HMR_7582 [lysosome] -> 6-deoxy-L-galactose [lysosome] + de-Fuc form of PA6 [lysosome] | several | - | FUCA2 | -
HMR_7574No1: (No1) | de-Fuc form of PA6 [lysosome] + H2O [lysosome] + 1.0684e-06 prot_P20933 [extracellular] -> L-asparagine [lysosome] + de-Fuc form of PA6 (wo peptide linkage) [lysosome] | several | - | AGA | -
HMR_7575No1: (No1) | de-Fuc form of PA6 (wo peptide linkage) [lysosome] + H2O [lysosome] + 0.00013175 prot_Q8NFI3 [extracellular] -> de-Fuc, GlcNAc removed PA6 (wo peptide linkage) [lysosome] + N-acetylglucosamine [lysosome] | several | - | ENGASE | -
arm_HMR_7576: (arm) | de-Fuc, GlcNAc removed PA6 (wo peptide linkage) + 2 H2O -> pmet_HMR_7576 | lysosome | - | CTSA or NEU3 or GLB1 or NEU1 | -
HMR_7576No1: (No1) | pmet_HMR_7576 [lysosome] + 1.5632e-07 prot_P10619 [extracellular] -> l2n2m2mn [lysosome] + 2 N-acetylneuraminate [lysosome] | several | - | CTSA | -
HMR_7577No1: (No1) | 2 H2O [lysosome] + l2n2m2mn [lysosome] + 1.5632e-07 prot_P16278 [extracellular] + 1.5632e-07 prot_P10619 [extracellular] + 1.5632e-07 prot_Q99519 [extracellular] + 1.5632e-07 prot_P34059 [extracellular] -> 2 galactose [lysosome] + n2m2mn [lysosome] | several | - | CTSA and GALNS and GLB1 and NEU1 | -
arm_HMR_7578: (arm) | 2 H2O + n2m2mn -> pmet_HMR_7578 | lysosome | - | HEXB or HEXD or HEXA | -
HMR_7578No1: (No1) | 2.0032e-07 prot_P07686 [extracellular] + pmet_HMR_7578 [lysosome] -> (alpha-D-mannosyl)2-beta-D-mannosyl-N-acetylglucosamine [lysosome] + 2 N-acetylglucosamine [lysosome] | several | - | HEXB | -
arm_HMR_7428: (arm) | (alpha-D-mannosyl)2-beta-D-mannosyl-N-acetylglucosamine + 2 H2O -> pmet_HMR_7428 | lysosome | - | MAN2B2 or MAN2B1 or MAN2C1 | -
HMR_7428No1: (No1) | pmet_HMR_7428 [lysosome] + 1.294e-05 prot_Q9Y2E5 [extracellular] -> beta-1,4-mannose-N-acetylglucosamine [lysosome] + 2 mannose [lysosome] | several | - | MAN2B2 | -
HMR_7429No1: (No1) | beta-1,4-mannose-N-acetylglucosamine [lysosome] + H2O [lysosome] + 5.9186e-06 prot_O00462 [extracellular] -> mannose [lysosome] + N-acetylglucosamine [lysosome] | several | - | MANBA | -
HMR_7428No2: (No2) | pmet_HMR_7428 [lysosome] + 1.294e-05 prot_O00754 [extracellular] -> beta-1,4-mannose-N-acetylglucosamine [lysosome] + 2 mannose [lysosome] | several | - | MAN2B1 | -
HMR_7428No3: (No3) | pmet_HMR_7428 [lysosome] + 1.294e-05 prot_Q9NTJ4 [extracellular] -> beta-1,4-mannose-N-acetylglucosamine [lysosome] + 2 mannose [lysosome] | several | - | MAN2C1 | -
HMR_7578No2: (No2) | 2.0032e-07 prot_Q8WVB3 [extracellular] + pmet_HMR_7578 [lysosome] -> (alpha-D-mannosyl)2-beta-D-mannosyl-N-acetylglucosamine [lysosome] + 2 N-acetylglucosamine [lysosome] | several | - | HEXD | -
HMR_7578No3: (No3) | 2.0032e-07 prot_P06865 [extracellular] + pmet_HMR_7578 [lysosome] -> (alpha-D-mannosyl)2-beta-D-mannosyl-N-acetylglucosamine [lysosome] + 2 N-acetylglucosamine [lysosome] | several | - | HEXA | -
HMR_7576No2: (No2) | pmet_HMR_7576 [lysosome] + 1.2077e-05 prot_Q9UQ49 [extracellular] -> l2n2m2mn [lysosome] + 2 N-acetylneuraminate [lysosome] | several | - | NEU3 | -
HMR_7576No3: (No3) | 1.9069e-06 prot_P16278 [extracellular] + pmet_HMR_7576 [lysosome] -> l2n2m2mn [lysosome] + 2 N-acetylneuraminate [lysosome] | several | - | GLB1 | -
HMR_7576No4: (No4) | pmet_HMR_7576 [lysosome] + 1.2077e-05 prot_Q99519 [extracellular] -> l2n2m2mn [lysosome] + 2 N-acetylneuraminate [lysosome] | several | - | NEU1 | -
HMR_7582No2: (No2) | 1.6244e-05 prot_P04066 [extracellular] + pmet_HMR_7582 [lysosome] -> 6-deoxy-L-galactose [lysosome] + de-Fuc form of PA6 [lysosome] | several | - | FUCA1 | -
HMR_7585No1: (No1) | H2O [lysosome] + n2m2nmasn [lysosome] + 1.0684e-06 prot_P20933 [extracellular] -> L-asparagine [lysosome] + n2m2nm [lysosome] | several | - | AGA | -
HMR_7586No1: (No1) | H2O [lysosome] + n2m2nm [lysosome] + 0.00013175 prot_Q8NFI3 [extracellular] -> n2m2nmn [lysosome] + N-acetylglucosamine [lysosome] | several | - | ENGASE | -
arm_HMR_7587: (arm) | 3 H2O + n2m2nmn -> pmet_HMR_7587 | lysosome | - | HEXB or HEXD or HEXA | -
HMR_7587No1: (No1) | 2.0032e-07 prot_P07686 [extracellular] + pmet_HMR_7587 [lysosome] -> (alpha-D-mannosyl)2-beta-D-mannosyl-N-acetylglucosamine [lysosome] + 3 N-acetylglucosamine [lysosome] | several | - | HEXB | -
HMR_7587No2: (No2) | 2.0032e-07 prot_Q8WVB3 [extracellular] + pmet_HMR_7587 [lysosome] -> (alpha-D-mannosyl)2-beta-D-mannosyl-N-acetylglucosamine [lysosome] + 3 N-acetylglucosamine [lysosome] | several | - | HEXD | -
HMR_7587No3: (No3) | 2.0032e-07 prot_P06865 [extracellular] + pmet_HMR_7587 [lysosome] -> (alpha-D-mannosyl)2-beta-D-mannosyl-N-acetylglucosamine [lysosome] + 3 N-acetylglucosamine [lysosome] | several | - | HEXA | -
HMR_7255: HMR 7255 | dehydrodolichol-diphosphate -> dolichyl-diphosphate | cytosol | - | - | -
HMR_7256No1: (No1) | dolichyl-diphosphate [cytosol] + H2O [cytosol] + 1.1574e-06 prot_Q86YN1 [extracellular] -> dolichyl-phosphate [cytosol] + Pi [cytosol] | several | - | DOLPP1 | -
DOLASNT_Uer: Dolichyl-Diphosphooligosaccharide:Protein-L-Asparagine Oligopolysaccharidotransferase (Uterus) | L-asparagine + 0.1 (Alpha-D-Glucosyl)3-(Alpha-D-Mannosyl)8-Beta-D-Mannosyl-Diacetylchitobiosyldiphosphodolichol, Human Uterine Homolog -> (alpha-D-Glucosyl)3-(alpha-D-mannosyl)8-beta-D-mannosyl-diacetylchitobiosyl-L-asparagine (protein) + H+ + 0.1 Dolichol Diphosphate, Human Uterine Homolog | endoplasmic reticulum | 2.4.1.119 | RPN2 and DAD1 and RPN1 and DDOST | -
DOLDPP_UerNo1: Dolichyl-Diphosphate Phosphohydrolase, Human (Uterus) (No1) | H2O [endoplasmic reticulum] + 0.1 Dolichol Diphosphate, Human Uterine Homolog [endoplasmic reticulum] + 1.1574e-06 prot_Q86YN1 [extracellular] -> H+ [endoplasmic reticulum] + Pi [endoplasmic reticulum] + 0.1 Dolichyl Phosphate [endoplasmic reticulum] | several | - | DOLPP1 | -
DOLPGT3_UerNo1: Dolichyl-Phosphate-Glucose-Glycolipid Alpha-Glucosyltransferase (Uterus) (No1) | H2O [endoplasmic reticulum] + 0.1 Dolichyl Phosphate [endoplasmic reticulum] + 5.0875e-08 prot_Q5BKT4 [extracellular] -> Pi [endoplasmic reticulum] + 0.1 Dolichol, Human Uterine Homolog [endoplasmic reticulum] | several | - | ALG10 | -
DOLICHOL_Uter: Dolichol Diffusion, Human (Uterus) | 0.1 Dolichol, Human Uterine Homolog [endoplasmic reticulum] -> 0.1 Dolichol, Human Uterine Homolog [cytosol] | several | 3.6.1.43 | - | -
DOLK_U: Dolichol Kinase, Human (Uterus) | CTP + 0.1 Dolichol, Human Uterine Homolog -> CDP + H+ + 0.1 Dolichyl Phosphate | cytosol | 2.7.1.108 | - | -
DOLPMT3_UerNo1: Dolichyl-Phosphate-Mannose-Glycolipid Alpha-Mannosyltransferase (Uterus) (No1) | GDP-mannose [cytosol] + 0.1 Dolichyl Phosphate [cytosol] + 95.7854 prot_Q9BV10 [extracellular] -> GDP [cytosol] + 0.1 Dolichyl Phosphate D-Mannose, Human Uterine Homolog [cytosol] | several | - | ALG12 | -
DOLMANP_Uter: Dolichol-Phosphate Mannose Flippase (Uterus) | 0.1 Dolichyl Phosphate D-Mannose, Human Uterine Homolog [cytosol] -> 0.1 Dolichyl Phosphate D-Mannose, Human Uterine Homolog [endoplasmic reticulum] | several | 3.1.4.48 | - | -
DOLPH_Uer: Dolichol-Phosphate Phosphohydrolase, Human (Uterus) | 0.1 Dolichyl Phosphate D-Mannose, Human Uterine Homolog + 0.1 (Alpha-D-Mannosyl)4-Beta-D-Mannosyl-Diacetylchitobiosyldiphosphodolichol, Human Uterine Homolog -> H+ + 0.1 Dolichyl Phosphate + 0.1 (Alpha-D-Mannosyl)5-Beta-D-Mannosyl-Diacetylchitobiosyldiphosphodolichol, Human Uterine Homolog | endoplasmic reticulum | 3.1.3.51 | - | -
DOLPMT_UNo1: Dolichyl-Phosphate D-Mannosyltransferase (Uterus) (No1) | 0.1 Dolichyl Phosphate D-Mannose, Human Uterine Homolog [endoplasmic reticulum] + 0.1 (Alpha-D-Mannosyl)5-Beta-D-Mannosyl-Diacetylchitobiosyldiphosphodolichol, Human Uterine Homolog [endoplasmic reticulum] + 95.7854 prot_O60762 [extracellular] + 95.7854 prot_O94777 [extracellular] + 95.7854 prot_Q9P2X0 [extracellular] -> H+ [endoplasmic reticulum] + 0.1 Dolichyl Phosphate [endoplasmic reticulum] + 0.1 (Alpha-D-Mannosyl)6-Beta-D-Mannosyl-Diacetylchitobiosyldiphosphodolichol, Human Uterine Homolog [endoplasmic reticulum] | several | - | DPM1 and DPM2 and DPM3 | -
DOLPMT1_UerNo1: Dolichyl-Phosphate-Mannose-Glycolipid Alpha-Mannosyltransferase (Uterus) (No1) | 0.1 Dolichyl Phosphate D-Mannose, Human Uterine Homolog [endoplasmic reticulum] + 0.1 (Alpha-D-Mannosyl)6-Beta-D-Mannosyl-Diacetylchitobiosyldiphosphodolichol, Human Uterine Homolog [endoplasmic reticulum] + 5.0875e-08 prot_Q92685 [extracellular] -> H+ [endoplasmic reticulum] + 0.1 Dolichyl Phosphate [endoplasmic reticulum] + 0.1 (Alpha-D-Mannosyl)7-Beta-D-Mannosyl-Diacetylchitobiosyldiphosphodolichol, Human Uterine Homolog [endoplasmic reticulum] | several | - | ALG3 | -
DOLPMT2_Uer: Dolichyl-Phosphate-Mannose-Glycolipid Alpha-Mannosyltransferase (Uterus) | 0.1 Dolichyl Phosphate D-Mannose, Human Uterine Homolog + 0.1 (Alpha-D-Mannosyl)7-Beta-D-Mannosyl-Diacetylchitobiosyldiphosphodolichol, Human Uterine Homolog -> H+ + 0.1 Dolichyl Phosphate + 0.1 (Alpha-D-Mannosyl)8-Beta-D-Mannosyl-Diacetylchitobiosyldiphosphodolichol, Human Uterine Homolog | endoplasmic reticulum | 2.4.1.130 | - | -
DOLP_Uter: Dolichol Phosphate Flippase (Uterus) | 0.1 Dolichyl Beta-D-Glucosyl Phosphate, Human Uterine Homolog + 0.1 (Alpha-D-Mannosyl)8-Beta-D-Mannosyl-Diacetylchitobiosyldiphosphodolichol, Human Uterine Homolog -> H+ + 0.1 Dolichyl Phosphate + 0.1 Alpha-D-Glucosyl-(Alpha-D-Mannosyl)8-Beta-D-Mannosyl-Diacetylchitobiosyldiphosphodolichol, Human Uterine Homolog | endoplasmic reticulum | - | - | -
DOLPGT1_UerNo1: Dolichyl-Phosphate-Glucose-Glycolipid Alpha-Glucosyltransferase (Uterus) (No1) | 0.1 Dolichyl Beta-D-Glucosyl Phosphate, Human Uterine Homolog [endoplasmic reticulum] + 0.1 Alpha-D-Glucosyl-(Alpha-D-Mannosyl)8-Beta-D-Mannosyl-Diacetylchitobiosyldiphosphodolichol, Human Uterine Homolog [endoplasmic reticulum] + 5.0875e-08 prot_Q9Y672 [extracellular] -> H+ [endoplasmic reticulum] + 0.1 Dolichyl Phosphate [endoplasmic reticulum] + 0.1 (Alpha-D-Glucosyl)2-(Alpha-D-Mannosyl)8-Beta-D-Mannosyl-Diacetylchitobiosyldiphosphodolichol, Human Uterine Homolog [endoplasmic reticulum] | several | - | ALG6 | -
DOLPGT2_UerNo1: Dolichyl-Phosphate-Glucose-Glycolipid Alpha-Glucosyltransferase (Uterus) (No1) | 0.1 Dolichyl Beta-D-Glucosyl Phosphate, Human Uterine Homolog [endoplasmic reticulum] + 0.1 (Alpha-D-Glucosyl)2-(Alpha-D-Mannosyl)8-Beta-D-Mannosyl-Diacetylchitobiosyldiphosphodolichol, Human Uterine Homolog [endoplasmic reticulum] + 5.0875e-08 prot_Q9BVK2 [extracellular] -> H+ [endoplasmic reticulum] + 0.1 Dolichyl Phosphate [endoplasmic reticulum] + 0.1 (Alpha-D-Glucosyl)3-(Alpha-D-Mannosyl)8-Beta-D-Mannosyl-Diacetylchitobiosyldiphosphodolichol, Human Uterine Homolog [endoplasmic reticulum] | several | - | ALG8 | -
GLCNACPT_UNo1: UDP-GlcNac:Dolichol-Phosphate GlcNac Phosphotransferase (Uterus) (No1) | UDP-N-acetylglucosamine [cytosol] + 0.1 Dolichyl Phosphate [cytosol] + 0.00017921 prot_Q9H3H5 [extracellular] -> UMP [cytosol] + 0.1 N-Acetyl-D-Glucosaminyldiphosphodolichol, Human Uterine Homolog [cytosol] | several | - | DPAGT1 | -
GLCNACT_U: UDP-GlcNac:N-Acetyl-D-Glucosaminyl Diphosphodolichol N-Acetyl-D-Glucosaminyltransferase (Uterus) | UDP-N-acetylglucosamine + 0.1 N-Acetyl-D-Glucosaminyldiphosphodolichol, Human Uterine Homolog -> H+ + UDP + 0.1 N,N-Diacetylchitobiosyldiphosphodolichol, Human Uterine Homolog | cytosol | 2.4.1.141 | - | -
BDMT_UNo1: GDPmannose:Chitobiosyldiphosphodolichol Beta-D-Mannosyltransferase (Uterus) (No1) | GDP-mannose [cytosol] + 0.1 N,N-Diacetylchitobiosyldiphosphodolichol, Human Uterine Homolog [cytosol] + 95.7854 prot_Q9BT22 [extracellular] -> GDP [cytosol] + H+ [cytosol] + 0.1 Beta-D-Mannosyldiacetylchitobiosyldiphosphodolichol, Human Uterine Homolog [cytosol] | several | - | ALG1 | -
G13MT_UNo1: Glycolipid 1, 3-Alpha-D-Mannosyltransferase (Uterus) (No1) | GDP-mannose [cytosol] + 0.1 Beta-D-Mannosyldiacetylchitobiosyldiphosphodolichol, Human Uterine Homolog [cytosol] + 95.7854 prot_Q9H553 [extracellular] -> GDP [cytosol] + H+ [cytosol] + 0.1 Alpha-D-Mannosyl-Beta-D-Mannosyl-Diacylchitobiosyldiphosphodolichol, Human Uterine Homolog [cytosol] | several | - | ALG2 | -
G16MT_U: Glycolipid 1, 6-Alpha-D-Mannosyltransferase (Uterus) | GDP-mannose + 0.1 Alpha-D-Mannosyl-Beta-D-Mannosyl-Diacylchitobiosyldiphosphodolichol, Human Uterine Homolog -> GDP + H+ + 0.1 (Alpha-D-Mannosyl)2-Beta-D-Mannosyl-Diacetylchitobiosyldiphosphodolichol, Human Uterine Homolog | cytosol | 2.4.1.38 | - | -
G12MT1_U: Glycolipid 1, 2-Alpha-D-Mannosyltransferase (Uterus) | GDP-mannose + 0.1 (Alpha-D-Mannosyl)2-Beta-D-Mannosyl-Diacetylchitobiosyldiphosphodolichol, Human Uterine Homolog -> GDP + H+ + 0.1 (Alpha-D-Mannosyl)3-Beta-D-Mannosyl-Diacetylchitodiphosphodolichol, Human Uterine Homolog | cytosol | 2.4.1.131 | - | -
G12MT2_U: Glycolipid 1, 2-Alpha-D-Mannosyltransferase (Uterus) | GDP-mannose + 0.1 (Alpha-D-Mannosyl)3-Beta-D-Mannosyl-Diacetylchitodiphosphodolichol, Human Uterine Homolog -> GDP + H+ + 0.1 (Alpha-D-Mannosyl)4-Beta-D-Mannosyl-Diacetylchitobiosyldiphosphodolichol, Human Uterine Homolog | cytosol | 2.4.1.131 | - | -
M4MPDOL_Uter: Transport of (Alpha-D-Mannosyl)4-Beta-D-Mannosyl-Diacetylchitobiosyldiphosphodolichol Flippase | (Alpha-D-Mannosyl)4-Beta-D-Mannosyl-Diacetylchitobiosyldiphosphodolichol, Human Uterine Homolog [cytosol] -> (Alpha-D-Mannosyl)4-Beta-D-Mannosyl-Diacetylchitobiosyldiphosphodolichol, Human Uterine Homolog [endoplasmic reticulum] | several | - | - | -
UDPDOLPT_UNo1: UDPglucose:Dolichyl-Phosphate Beta-D-Glucosyltransferase (Uterus) (No1) | UDP-glucose [cytosol] + 0.1 Dolichyl Phosphate [cytosol] + 3.858e-06 prot_Q9Y673 [extracellular] -> UDP [cytosol] + 0.1 Dolichyl Beta-D-Glucosyl Phosphate, Human Uterine Homolog [cytosol] | several | - | ALG5 | -
DOLGLCP_Uter: Dolichyl Beta-D-Glucosyl Phosphate Flippase (Uterus) | 0.1 Dolichyl Beta-D-Glucosyl Phosphate, Human Uterine Homolog [cytosol] -> 0.1 Dolichyl Beta-D-Glucosyl Phosphate, Human Uterine Homolog [endoplasmic reticulum] | several | - | - | -
DOLICHOL_Uter_REV: Dolichol Diffusion, Human (Uterus) (reversible) | 0.1 Dolichol, Human Uterine Homolog [cytosol] -> 0.1 Dolichol, Human Uterine Homolog [endoplasmic reticulum] | several | 3.6.1.43 | - | -
arm_HMR_1532: (arm) | PPi + trans,trans,cis-geranyl-geranyl-pp -> pmet_HMR_1532 | cytosol | - | GGPS1 or FDPS | -
HMR_1532No1: (No1) | pmet_HMR_1532 [cytosol] + 2.8935e-08 prot_O95749 [extracellular] -> dimethylallyl-PP [cytosol] + farnesyl-PP [cytosol] | several | - | GGPS1 | -
arm_HMR_1532_REV: (reversible) (arm) | dimethylallyl-PP + farnesyl-PP -> pmet_HMR_1532_REV | cytosol | - | GGPS1 or FDPS | -
HMR_1532_REVNo1: (reversible) (No1) | 2.8935e-08 prot_O95749 [extracellular] + pmet_HMR_1532_REV [cytosol] -> PPi [cytosol] + trans,trans,cis-geranyl-geranyl-pp [cytosol] | several | - | GGPS1 | -
HMR_7254No1: (No1) | isopentenyl-pPP [cytosol] + 17.6 trans,trans,cis-geranyl-geranyl-pp [cytosol] + 2.8935e-08 prot_Q86SQ9 [extracellular] -> 0.1 dehydrodolichol-diphosphate [cytosol] + 17.6 PPi [cytosol] | several | - | DHDDS | -
HMR_1532_REVNo2: (reversible) (No2) | 0.00024428 prot_P14324 [extracellular] + pmet_HMR_1532_REV [cytosol] -> PPi [cytosol] + trans,trans,cis-geranyl-geranyl-pp [cytosol] | several | - | FDPS | -
HMR_1532No2: (No2) | pmet_HMR_1532 [cytosol] + 0.00024428 prot_P14324 [extracellular] -> dimethylallyl-PP [cytosol] + farnesyl-PP [cytosol] | several | - | FDPS | -